inosine 5'-phosphate degradation in an organism or community that the file does not name
Subsystem of TRUNC_050 (petemeng/metagenomics-best-practices), a genome-scale metabolic model of an organism or community that the file does not name. It holds 28 reactions and 3 genes.

- H2O + AMP → Phosphate + Adenosine in the cytosol. Adenosine 5'-monophosphate phosphohydrolase (EC 3.1.3.5), encoded by TRUNC_050__k141_22184_5. KEGG R00183; MetaNetX MNXR102037.
- Phosphate + Adenosine ⇌ Adenine + Ribose 1-phosphate in the cytosol. Adenosine:phosphate alpha-D-ribosyltransferase (EC 2.4.2.1), encoded by TRUNC_050__k141_45374_24. KEGG R01561; MetaNetX MNXR103343.
- Phosphate + Deoxyadenosine ⇌ Adenine + deoxyribose-1-phosphate in the cytosol. Deoxyadenosine:orthophosphate ribosyltransferase (EC 2.4.2.1), encoded by TRUNC_050__k141_45374_24. KEGG R02557; MetaNetX MNXR103344.
- Phosphate + Deoxyguanosine ⇌ Guanine + deoxyribose-1-phosphate in the cytosol. Deoxyguanosine:orthophosphate ribosyltransferase (EC 2.4.2.1), encoded by TRUNC_050__k141_45374_24. KEGG R01969; MetaNetX MNXR103346.
- Phosphate + Guanosine ⇌ Ribose 1-phosphate + Guanine in the cytosol. guanosine:phosphate alpha-D-ribosyltransferase (EC 2.4.2.1), encoded by TRUNC_050__k141_45374_24. KEGG R02147; MetaNetX MNXR103345.
- Phosphate + Inosine ⇌ Ribose 1-phosphate + HYXN in the cytosol. inosine:phosphate alpha-D-ribosyltransferase (EC 2.4.2.1), encoded by TRUNC_050__k141_45374_24. KEGG R01863; MetaNetX MNXR103347.
- Phosphate + Deoxyinosine ⇌ HYXN + deoxyribose-1-phosphate in the cytosol. Deoxyinosine:orthophosphate ribosyltransferase (EC 2.4.2.1), encoded by TRUNC_050__k141_45374_24. KEGG R02748; MetaNetX MNXR103348.
- Phosphate + Deoxyuridine ⇌ deoxyribose-1-phosphate + Uracil in the cytosol. deoxyuridine:orthophosphate 2-deoxy-D-ribosyltransferase (EC 2.4.2.1), encoded by TRUNC_050__k141_45374_24. KEGG R02484; MetaNetX MNXR97818.
- Phosphate + Nebularine ⇌ Ribose 1-phosphate + Purine in the cytosol. purine-nucleoside:phosphate ribosyltransferase (EC 2.4.2.1), encoded by TRUNC_050__k141_45374_24. KEGG R08368; MetaNetX MNXR103350.
- H2O + CMP → Phosphate + Cytidine in the cytosol. Cytidine-5'-monophosphate phosphohydrolase (EC 3.1.3.5), encoded by TRUNC_050__k141_22184_5. KEGG R00511; MetaNetX MNXR102034.
- H2O + UMP → Phosphate + Uridine in the cytosol. Uridine 5'-monophosphate phosphohydrolase (EC 3.1.3.5), encoded by TRUNC_050__k141_22184_5. KEGG R00963; MetaNetX MNXR102032.
- H2O + IMP → Phosphate + Inosine in the cytosol. Inosine 5'-monophosphate phosphohydrolase (EC 3.1.3.5), encoded by TRUNC_050__k141_22184_5. KEGG R01126; MetaNetX MNXR102030.
- H2O + NAD + IMP ⇌ H+ + NADH + XMP in the cytosol. IMP:NAD+ oxidoreductase (EC 1.1.1.205), encoded by TRUNC_050__k141_20443_135. KEGG R01130; MetaNetX MNXR100830.
- H2O + XMP → Phosphate + Xanthosine in the cytosol. Xanthosine 5'-phosphate phosphohydrolase (EC 3.1.3.5), encoded by TRUNC_050__k141_22184_5. KEGG R02719; MetaNetX MNXR102029.
- Phosphate + Xanthosine → Ribose 1-phosphate + XAN in the cytosol. Xanthosine:orthophosphate ribosyltransferase (EC 2.4.2.1), encoded by TRUNC_050__k141_45374_24. KEGG R02297; MetaNetX MNXR103349.
- H2O + GMP → Phosphate + Guanosine in the cytosol. Guanosine 5'-monophosphate phosphohydrolase (EC 3.1.3.5), encoded by TRUNC_050__k141_22184_5. KEGG R01227; MetaNetX MNXR100381.
- H2O + dTMP → Phosphate + Thymidine in the cytosol. Thymidylate 5'-phosphohydrolase (EC 3.1.3.5), encoded by TRUNC_050__k141_22184_5. KEGG R01569; MetaNetX MNXR102035.
- H2O + dCMP → Phosphate + Deoxycytidine in the cytosol. 2'-Deoxycytidine 5'-monophosphate phosphohydrolase (EC 3.1.3.5), encoded by TRUNC_050__k141_22184_5. KEGG R01664; MetaNetX MNXR102033.
- H2O + dGMP → Phosphate + Deoxyguanosine in the cytosol. 2'-Deoxyguanosine 5'-monophosphate phosphohydrolase (EC 3.1.3.5), encoded by TRUNC_050__k141_22184_5. KEGG R01968; MetaNetX MNXR102038.
- H2O + dAMP → Phosphate + Deoxyadenosine in the cytosol. 2'-Deoxyadenosine 5'-monophosphate phosphohydrolase (EC 3.1.3.5), encoded by TRUNC_050__k141_22184_5. KEGG R02088; MetaNetX MNXR102036.
- H2O + dUMP → Phosphate + Deoxyuridine in the cytosol. 2'-Deoxyuridine 5'-monophosphate phosphohydrolase (EC 3.1.3.5), encoded by TRUNC_050__k141_22184_5. KEGG R02102; MetaNetX MNXR102028.
- H2O + Nicotinamide ribonucleotide → Phosphate + N-Ribosylnicotinamide in the cytosol. Nicotinamide ribonucleotide phosphohydrolase (EC 3.1.3.5), encoded by TRUNC_050__k141_22184_5. KEGG R02323; MetaNetX MNXR101970.
- Phosphate + N-Ribosylnicotinamide → H+ + Ribose 1-phosphate + Nicotinamide in the cytosol. N-Ribosylnicotinamide:orthophosphate ribosyltransferase (EC 2.4.2.1), encoded by TRUNC_050__k141_45374_24. KEGG R02294; MetaNetX MNXR103048.
- H2O + Nicotinate ribonucleotide → Phosphate + Nicotinate D-ribonucleoside in the cytosol. Nicotinate D-ribonucleotide phosphohydrolase (EC 3.1.3.5), encoded by TRUNC_050__k141_22184_5. KEGG R03346; MetaNetX MNXR102027.
- Phosphate + Nicotinate D-ribonucleoside → H+ + Ribose 1-phosphate + Niacin in the cytosol. Nicotinate D-ribonucleoside:orthophosphate ribosyltransferase (EC 2.4.2.1), encoded by TRUNC_050__k141_45374_24. KEGG R02295; MetaNetX MNXR102011.
- H2O + 5'-Ribonucleotide → H+ + Phosphate + Ribonucleoside in the cytosol. 5'-ribonucleotide phosphohydrolase (EC 3.1.3.5), encoded by TRUNC_050__k141_22184_5. KEGG R07297; MetaNetX MNXR110972.
- H2O + dIMP → Phosphate + Deoxyinosine in the cytosol. 5'-nucleotidase (dIMP) (EC 3.1.3.5), encoded by TRUNC_050__k141_22184_5.
- H2O + NAD + 6-Thioinosine 5'-monophosphate ⇌ H+ + NADH + 6-Thioxanthine 5'-monophosphate in the cytosol. 6-thioinosine 5'-monophosphate:NAD+ oxidoreductase (EC 1.1.1.205), encoded by TRUNC_050__k141_20443_135. KEGG R08240; MetaNetX MNXR95106.

Genes: TRUNC_050__k141_22184_5, TRUNC_050__k141_20443_135, TRUNC_050__k141_45374_24